One subsystem of AGORA2 Streptococcus pneumoniae PCS125219, a genome-scale metabolic model of Streptococcus pneumoniae PCS125219, version 2.01: 7 reactions and 6 genes.

1. 5aizc decarboxylase, EC 4.1.1.21
   5-amino-1-(5-phospho-D-ribosyl)imidazole-4-carboxylate + H+ → 5-amino-1-(5-phospho-D-ribosyl)imidazole + CO2  (cytosol)
   Genes: (PCS125219_RS05580 and PCS125219_RS05585) or PCS125219_RS05580 or PCS125219_RS05585

2. Purine-Nucleoside Phosphorylase (Deoxyadenosine), EC 2.4.2.1
   2-deoxyadenosine + phosphate ⇌ 2-Deoxy-D-ribose 1-phosphate + Adenine  (cytosol)
   Genes: PCS125219_RS09655 or PCS125219_RS09635

3. Purine-Nucleoside Phosphorylase (Deoxyguanosine), EC 2.4.2.1, 2.4.2.4
   Deoxyguanosine + phosphate ⇌ 2-Deoxy-D-ribose 1-phosphate + Guanine  (cytosol)
   Genes: PCS125219_RS09655 or PCS125219_RS09635

4. Purine-Nucleoside Phosphorylase (Deoxyinosine), EC 2.4.2.1, 2.4.2.4
   Deoxyinosine + phosphate ⇌ 2-Deoxy-D-ribose 1-phosphate + Hypoxanthine  (cytosol)
   Genes: PCS125219_RS09635 or PCS125219_RS09655

5. Purine-Nucleoside Phosphorylase (Inosine), EC 2.4.2.1, 2.4.2.15
   Inosine + phosphate ⇌ Hypoxanthine + alpha-D-Ribose 1-phosphate  (cytosol)
   Genes: PCS125219_RS09635 or PCS125219_RS09655

6. Purine-Nucleoside Phosphorylase (Guanosine), EC 2.4.2.1, 2.4.2.15
   Guanosine + phosphate ⇌ Guanine + alpha-D-Ribose 1-phosphate  (cytosol)
   Genes: PCS125219_RS09635 or PCS125219_RS09655

7. xanthine phosphoribosyltransferase, EC 2.4.2.22, 2.4.2.8
   5-Phospho-alpha-D-ribose 1-diphosphate + Xanthine → Diphosphate + Xanthosine 5-phosphate  (cytosol)
   Genes: PCS125219_RS03120 or PCS125219_RS12960

Subsystem: Purine catabolism